One subsystem of Path2Models BMID000000140403, a genome-scale metabolic model of Clostridium sp. BNL1100: 87 reactions and 105 genes.
The model assigns no subsystems; reactions are grouped by the KEGG pathway of their KEGG reaction, so a group may be only a fragment of its pathway. Arrows are two-way because the pipeline did not curate directions.

1. ATP:pyruvate 2-O-phosphotransferase, EC 2.7.1.40
   pyruvate + ATP <-> H(+) + ADP + phosphoenolpyruvate  (intracellular)
   Genes: Clo1100_0638 or Clo1100_1988 or MetaCyc_GJVM_637_MONOMER
   KEGG R00200

2. GTP:pyruvate 2-O-phosphotransferase, EC 2.7.1.40
   H(+) + pyruvate + GTP <-> H(+) + GDP(2-) + phosphoenolpyruvate  (intracellular)
   Genes: Clo1100_0638
   KEGG R00430

3. 2'-Deoxyguanosine 5'-diphosphate:oxidized-thioredoxin 2'-oxidoreductase, EC 1.17.4.1
   thioredoxin + GDP(2-) <-> thioredoxin disulfide + H2O + dGDP  (intracellular)
   Genes: Clo1100_0849 or MetaCyc_GJVM_847_MONOMER
   KEGG R02019

4. ATP:dGMP phosphotransferase, EC 2.7.4.12, 2.7.4.8
   dGDP + ADP <-> ATP + dGMP(2-)  (intracellular)
   Genes: Clo1100_2121
   KEGG R02090

5. 2'-Deoxyguanosine 5'-monophosphate phosphohydrolase, EC 3.1.3.2, 3.1.3.31, 3.1.3.5, 3.1.3.6, 3.6.1.11
   H2O + dGMP(2-) <-> 2'-deoxyguanosine + phosphate  (intracellular)
   Genes: Clo1100_2133
   KEGG R01968

6. Deoxyguanosine:orthophosphate ribosyltransferase, EC 2.4.2.1, 2.4.2.4
   guanine + 2-deoxy-alpha-D-ribose 1-phosphate(2-) <-> 2'-deoxyguanosine + phosphate  (intracellular)
   Genes: Clo1100_3970 or MetaCyc_GJVM_3966_MONOMER
   KEGG R01969

7. dGTP triphosphohydrolase, EC 3.1.5.1
   H2O + dGTP(3-) <-> H(+) + triphosphate(4-) + 2'-deoxyguanosine  (intracellular)
   Genes: Clo1100_1729 or Clo1100_2134 or MetaCyc_GJVM_1727_MONOMER or MetaCyc_GJVM_2132_MONOMER
   KEGG R01856

8. ATP:deoxyguanosine 5'-phosphotransferase, EC 2.7.1.113, 2.7.1.74
   H(+) + dGMP(2-) + ADP <-> ATP + 2'-deoxyguanosine  (intracellular)
   Genes: Clo1100_2133
   KEGG R01967

9. 2'-Deoxyguanosine 5'-triphosphate diphosphohydrolase, EC 3.5.4.25, 3.6.1.-, 3.6.1.19, 3.6.1.23, 3.6.1.55, 3.6.1.56
   H2O + dGTP(3-) <-> H(+) + diphosphate(3-) + dGMP(2-)  (intracellular)
   Genes: Clo1100_1036
   KEGG R01855

10. 5-phosphoribosylamine:diphosphate phospho-alpha-D-ribosyltransferase (glutamate-amidating), EC 2.4.2.14
   H2O + L-glutamine zwitterion + 5-phosphoribosyl diphosphate <-> diphosphate(3-) + 5-phosphonato-D-ribosylaminium(1-) + L-glutamate  (intracellular)
   Genes: Clo1100_2589 or MetaCyc_GJVM_86_MONOMER or MetaCyc_GJVM_2586_MONOMER
   KEGG R01072

11. Xanthosine-5'-phosphate:L-glutamine amido-ligase (AMP-forming), EC 6.3.4.1, 6.3.5.2
   H2O + 5'-xanthylate(2-) + ATP + L-glutamine zwitterion <-> 2 H(+) + diphosphate(3-) + GMP(3-) + AMP + L-glutamate  (intracellular)
   Genes: Clo1100_2638 or MetaCyc_GJVM_2464_MONOMER or MetaCyc_GJVM_2635_MONOMER or MetaCyc_GJVM_3942_MONOMER
   KEGG R01231

12. 5'-Phosphoribosylformylglycinamide:L-glutamine amido-ligase (ADP-forming), EC 6.3.5.3
   H2O + ATP + L-glutamine zwitterion + N(2)-formyl-N(1)-(5-phospho-D-ribosyl)glycinamide(2-) <-> H(+) + 2-(Formamido)-N1-(5-prime-phosphoribosyl)acetamidine + ADP + L-glutamate + phosphate  (intracellular)
   Genes: Clo1100_1496 or MetaCyc_GJVM_1494_MONOMER
   KEGG R04463

13. 2-(Formamido)-N1-(5-phosphoribosyl)acetamidine cyclo-ligase (ADP-forming), EC 6.3.3.1
   H(+) + ATP + 2-(Formamido)-N1-(5-prime-phosphoribosyl)acetamidine <-> H(+) + 5-amino-1-(5-phosphonato-D-ribosyl)imidazol-3-ium + ADP + phosphate  (intracellular)
   Genes: Clo1100_2588 or MetaCyc_GJVM_2585_MONOMER
   KEGG R04208

14. 1-(5-phospho-D-ribosyl)-5-amino-4-imidazolecarboxylate carboxy-lyase, EC 4.1.1.21
   2 H(+) + 5-amino-1-(5-phosphonato-D-ribosyl)imidazole-4-carboxylate <-> CO(2) + 5-amino-1-(5-phosphonato-D-ribosyl)imidazol-3-ium  (intracellular)
   Genes: MetaCyc_GJVM_697_MONOMER or MetaCyc_GJVM_2587_MONOMER
   KEGG R04209

15. 5-amino-1-(5-phospho-D-ribosyl)imidazole:carbon-dioxide ligase (ADP-forming), EC 6.3.4.18
   2 H(+) + 5-carboxylatoamino-1-(5-O-phosphonato-D-ribosyl)imidazole(3-) + ADP + phosphate <-> ATP + 5-amino-1-(5-phosphonato-D-ribosyl)imidazol-3-ium + bicarbonate  (intracellular)
   KEGG R07404

16. R04732, EC 4.1.1.-
   H(+) + CO(2) + 4-aminoimidazole <-> H(+) + 5-Amino-4-imidazole carboxylate  (intracellular)
   KEGG R04732

17. R04857, EC 3.5.3.-
   H(+) + H(+) + H2O + 4-ureido-5-imidazole carboxylate <-> CO(2) + NH4(+) + 5-Amino-4-imidazole carboxylate  (intracellular)
   KEGG R04857

18. ATP:carbamate phosphotransferase, EC 2.7.2.2
   2 H(+) + carbamoyl phosphate(2-) + ADP <-> CO(2) + NH4(+) + ATP  (intracellular)
   KEGG R00150

19. Xanthosine-5'-phosphate:ammonia ligase (AMP-forming), EC 6.3.4.1, 6.3.5.2
   2 H(+) + diphosphate(3-) + GMP(3-) + AMP <-> NH4(+) + 5'-xanthylate(2-) + ATP  (intracellular)
   Genes: Clo1100_2638 or MetaCyc_GJVM_2635_MONOMER
   KEGG R01230

20. Guanine aminohydrolase, EC 3.5.4.3
   H(+) + H2O + guanine <-> NH4(+) + 9H-xanthine  (intracellular)
   Genes: MetaCyc_GJVM_2569_MONOMER
   KEGG R01676

21. Adenosine aminohydrolase, EC 3.5.4.4
   H(+) + H2O + adenosine <-> NH4(+) + inosine  (intracellular)
   Genes: MetaCyc_GJVM_4050_MONOMER
   KEGG R01560

22. Inosine 5'-monophosphate phosphohydrolase, EC 3.1.3.1, 3.1.3.31, 3.1.3.5
   inosine + phosphate <-> IMP(2-) + H2O  (intracellular)
   Genes: Clo1100_2133 or MetaCyc_GJVM_687_MONOMER or MetaCyc_GJVM_2881_MONOMER
   KEGG R01126

23. IMP:L-aspartate ligase (GDP-forming), EC 6.3.4.4
   H(+) + IMP(2-) + L-aspartate(1-) + GTP <-> 2 H(+) + GDP(2-) + N(6)-(1,2-dicarboxylatoethyl)-AMP(4-) + phosphate  (intracellular)
   Genes: Clo1100_0820 or MetaCyc_GJVM_818_MONOMER
   KEGG R01135

24. N6-(1,2-dicarboxyethyl)AMP AMP-lyase (fumarate-forming), EC 4.3.2.2
   AMP + fumarate(2-) <-> N(6)-(1,2-dicarboxylatoethyl)-AMP(4-)  (intracellular)
   Genes: Clo1100_1812 or MetaCyc_GJVM_1810_MONOMER
   KEGG R01083

25. ATP:GMP phosphotransferase, EC 2.7.4.8
   H(+) + GMP(3-) + ATP <-> GDP(2-) + ADP  (intracellular)
   Genes: Clo1100_2121 or MetaCyc_GJVM_2119_MONOMER
   KEGG R00332

26. polyribonucleotide:phosphate guanylyltransferase, EC 2.7.7.8
   A 3'-phosphopolynucleotide + phosphate <-> GDP(2-) + A 3'-phosphopolynucleotide  (intracellular)
   Genes: Clo1100_2020
   KEGG R00439

27. polyribonucleotide:phosphate adenylyltransferase, EC 2.7.7.8
   A 3'-phosphopolynucleotide + phosphate <-> A 3'-phosphopolynucleotide + ADP  (intracellular)
   Genes: Clo1100_2020
   KEGG R00437

28. ATP:polynucleotide adenylyltransferase, EC 2.7.7.19, 2.7.7.48, 2.7.7.6
   ATP + A 3'-phosphopolynucleotide <-> diphosphate(3-) + A 3'-phosphopolynucleotide  (intracellular)
   Genes: Clo1100_0338 or Clo1100_0339 or Clo1100_0464 or Clo1100_2120
   KEGG R00435

29. GTP:RNA guanylyltransferase (DNA-directed), EC 2.7.7.48, 2.7.7.6
   A 3'-phosphopolynucleotide + GTP <-> diphosphate(3-) + A 3'-phosphopolynucleotide  (intracellular)
   Genes: Clo1100_0338 or Clo1100_0339 or Clo1100_0464 or Clo1100_2120
   KEGG R00441

30. Deoxyadenosine 5'-triphosphate:DNA deoxynucleotidyltransferase (DNA-directed), EC 2.7.7.7
   diphosphate(3-) + DNA <-> dATP + DNA  (intracellular)
   Genes: Clo1100_0002 or Clo1100_0164 or Clo1100_0264 or Clo1100_1234 or Clo1100_1450 or Clo1100_2299 or Clo1100_2472
   KEGG R00375

31. 2'-Deoxyadenosine 5'-triphosphate:oxydized-thioredoxin 2'-oxidoreductase, EC 1.17.4.2
   thioredoxin + ATP <-> thioredoxin disulfide + H2O + dATP  (intracellular)
   Genes: Clo1100_1781
   KEGG R02014

32. dATP:pyruvate 2-O-phosphotransferase, EC 2.7.1.40
   pyruvate + dATP <-> H(+) + dADP + phosphoenolpyruvate  (intracellular)
   Genes: Clo1100_0638
   KEGG R01138

33. 2'-Deoxyadenosine 5'-diphosphate:oxidized-thioredoxin 2'-oxidoreductase, EC 1.17.4.1
   thioredoxin + ADP <-> thioredoxin disulfide + H2O + dADP  (intracellular)
   Genes: Clo1100_0849
   KEGG R02017

34. ATP:dAMP phosphotransferase, EC 2.7.4.11, 2.7.4.3
   dADP + ADP <-> ATP + dAMP  (intracellular)
   Genes: Clo1100_0456
   KEGG R01547

35. 2'-Deoxyadenosine 5'-monophosphate phosphohydrolase, EC 3.1.3.5
   H2O + dAMP <-> 2'-deoxyadenosine + phosphate  (intracellular)
   Genes: Clo1100_2133
   KEGG R02088

36. Deoxyadenosine:orthophosphate ribosyltransferase, EC 2.4.2.1, 2.4.2.4
   adenine + 2-deoxy-alpha-D-ribose 1-phosphate(2-) <-> 2'-deoxyadenosine + phosphate  (intracellular)
   Genes: Clo1100_3970 or MetaCyc_GJVM_3966_MONOMER
   KEGG R02557

37. ATP:deoxyadenosine 5'-phosphotransferase, EC 2.7.1.74, 2.7.1.76
   H(+) + dAMP + ADP <-> ATP + 2'-deoxyadenosine  (intracellular)
   Genes: Clo1100_2133
   KEGG R02089

38. Deoxyadenosine aminohydrolase, EC 3.5.4.17, 3.5.4.4
   H(+) + H2O + 2'-deoxyadenosine <-> NH4(+) + 2'-deoxyinosine  (intracellular)
   Genes: MetaCyc_GJVM_4050_MONOMER
   KEGG R02556

39. Deoxyinosine:orthophosphate ribosyltransferase, EC 2.4.2.1, 2.4.2.4
   hypoxanthine + 2-deoxy-alpha-D-ribose 1-phosphate(2-) <-> phosphate + 2'-deoxyinosine  (intracellular)
   Genes: Clo1100_3970 or MetaCyc_GJVM_3966_MONOMER
   KEGG R02748

40. inosine-5'-phosphate:NADP+ oxidoreductase (aminating), EC 1.6.6.8, 1.7.1.7
   2 H(+) + GMP(3-) + NADPH <-> IMP(2-) + NH4(+) + NADP(+)  (intracellular)
   Genes: MetaCyc_GJVM_422_MONOMER
   KEGG R01134

41. IMP:NAD+ oxidoreductase, EC 1.1.1.205
   H(+) + NADH(2-) + 5'-xanthylate(2-) <-> IMP(2-) + H2O + NAD(+)  (intracellular)
   Genes: Clo1100_0422 or MetaCyc_GJVM_422_MONOMER
   KEGG R01130

42. IMP:diphosphate phospho-D-ribosyltransferase, EC 2.4.2.8
   hypoxanthine + 5-phosphoribosyl diphosphate <-> diphosphate(3-) + IMP(2-)  (intracellular)
   Genes: Clo1100_0079 or MetaCyc_GJVM_79_MONOMER or MetaCyc_GJVM_866_MONOMER or MetaCyc_GJVM_1107_MONOMER
   KEGG R01132

43. Inosine 5'-triphosphate pyrophosphohydrolase, EC 3.6.1.-, 3.6.1.19, 3.6.1.8
   H2O + ITP(3-) <-> H(+) + diphosphate(3-) + IMP(2-)  (intracellular)
   Genes: Clo1100_1036
   KEGG R00720

44. IMP 1,2-hydrolase (decyclizing), EC 2.1.2.3, 3.5.4.10
   IMP(2-) + H2O <-> 5-formamido-1-(5-phospho-D-ribosyl)imidazole-4-carboxamide(2-)  (intracellular)
   Genes: Clo1100_2586 or MetaCyc_GJVM_2583_MONOMER
   KEGG R01127

45. 10-Formyltetrahydrofolate:5'-phosphoribosyl-5-amino-4-imidazolecarboxamide formyltransferase, EC 2.1.2.3
   10-formyltetrahydrofolate(2-) + 5-amino-1-(5-phospho-D-ribosyl)imidazole-4-carboxamide(2-) <-> 5-formamido-1-(5-phospho-D-ribosyl)imidazole-4-carboxamide(2-) + (6S)-5,6,7,8-tetrahydrofolate  (intracellular)
   Genes: Clo1100_2586 or Clo1100_0021 or Clo1100_2587 or MetaCyc_GJVM_2583_MONOMER
   KEGG R04560

46. 5-formaminoimidazole-4-carboxamide-1-beta-D-ribofuranosyl 5'-monophosphate synthetase, EC 6.3.4.-
   ATP + 5-amino-1-(5-phospho-D-ribosyl)imidazole-4-carboxamide(2-) + formate <-> 5-formamido-1-(5-phospho-D-ribosyl)imidazole-4-carboxamide(2-) + ADP + phosphate  (intracellular)
   Genes: Clo1100_2586
   KEGG R06975

47. 10-Formyltetrahydrofolate:5'-phosphoribosylglycinamide formyltransferase, EC 2.1.2.2
   H(+) + N(2)-formyl-N(1)-(5-phospho-D-ribosyl)glycinamide(2-) + (6S)-5,6,7,8-tetrahydrofolate <-> 10-formyltetrahydrofolate(2-) + N(1)-(5-phospho-D-ribosyl)glycinamide(1-)  (intracellular)
   Genes: Clo1100_2587 or Clo1100_0021 or Clo1100_2586 or MetaCyc_GJVM_2584_MONOMER
   KEGG R04325

48. 5-Phospho-D-ribosylamine:glycine ligase (ADP-forming), EC 6.3.4.13
   H(+) + N(1)-(5-phospho-D-ribosyl)glycinamide(1-) + ADP + phosphate <-> glycine + ATP + 5-phosphonato-D-ribosylaminium(1-)  (intracellular)
   Genes: Clo1100_2585 or MetaCyc_GJVM_2582_MONOMER
   KEGG R04144

49. 5-Formiminotetrahydrofolate:glycine N-formiminotransferase, EC 2.1.2.4
   glycine + 5-formimidoyltetrahydrofolate(2-) <-> N-formimidoylglycine zwitterion + (6S)-5,6,7,8-tetrahydrofolate  (intracellular)
   Genes: MetaCyc_GJVM_4002_MONOMER
   KEGG R02729

50. 5'-Inosinate phosphoribohydrolase, EC 3.2.2.12
   hypoxanthine + D-ribose 5-phosphate <-> IMP(2-) + H2O  (intracellular)
   Genes: Clo1100_0079
   KEGG R01128

51. AMP:diphosphate phospho-D-ribosyltransferase, EC 2.4.2.7, 2.4.2.8
   adenine + 5-phosphoribosyl diphosphate <-> diphosphate(3-) + AMP  (intracellular)
   Genes: Clo1100_0868 or Clo1100_2296 or MetaCyc_GJVM_2294_MONOMER
   KEGG R00190

52. XMP:pyrophosphate phosphoribosyltransferase, EC 2.4.2.22, 2.4.2.8
   9H-xanthine + 5-phosphoribosyl diphosphate <-> diphosphate(3-) + 5'-xanthylate(2-)  (intracellular)
   Genes: Clo1100_0079 or Clo1100_1109 or MetaCyc_GJVM_866_MONOMER or MetaCyc_GJVM_1107_MONOMER
   KEGG R02142

53. GMP:diphosphate 5-phospho-alpha-D-ribosyltransferase, EC 2.4.2.22, 2.4.2.7, 2.4.2.8
   guanine + 5-phosphoribosyl diphosphate <-> diphosphate(3-) + GMP(3-)  (intracellular)
   Genes: Clo1100_0079 or Clo1100_1109 or Clo1100_0868 or Clo1100_2296 or MetaCyc_GJVM_79_MONOMER or MetaCyc_GJVM_866_MONOMER or MetaCyc_GJVM_1107_MONOMER
   KEGG R01229

54. Guanosine 5'-monophosphate phosphohydrolase, EC 3.1.3.1, 3.1.3.2, 3.1.3.25, 3.1.3.31, 3.1.3.5, 3.1.3.6, 3.6.1.11
   guanosine + phosphate <-> GMP(3-) + H2O  (intracellular)
   Genes: Clo1100_2133 or MetaCyc_GJVM_687_MONOMER or MetaCyc_GJVM_2881_MONOMER
   KEGG R01227

55. GTP diphosphohydrolase (diphosphate-forming), EC 3.5.4.25, 3.6.1.19, 3.6.1.55, 3.6.1.8, 3.6.1.9
   H2O + GTP <-> H(+) + diphosphate(3-) + GMP(3-)  (intracellular)
   Genes: Clo1100_1036
   KEGG R00426

56. Deoxyguanosine 5'-triphosphate:DNA deoxynucleotidyltransferase (DNA-directed), EC 2.7.7.7
   diphosphate(3-) + DNA <-> dGTP(3-) + DNA  (intracellular)
   Genes: Clo1100_0002 or Clo1100_0164 or Clo1100_0264 or Clo1100_1234 or Clo1100_1450 or Clo1100_2299 or Clo1100_2472
   KEGG R00376

57. 2'-Deoxyguanosine 5'-triphosphate:oxydized-thioredoxin 2'-oxidoreductase, EC 1.17.4.2
   thioredoxin + GTP <-> thioredoxin disulfide + H2O + dGTP(3-)  (intracellular)
   Genes: Clo1100_1781
   KEGG R02020

58. dGTP:pyruvate 2-O-phosphotransferase, EC 2.7.1.40
   pyruvate + dGTP(3-) <-> H(+) + dGDP + phosphoenolpyruvate  (intracellular)
   Genes: Clo1100_0638
   KEGG R01858

59. ATP:dGDP phosphotransferase, EC 2.7.4.6
   H(+) + ATP + dGDP <-> dGTP(3-) + ADP  (intracellular)
   Genes: Clo1100_0638
   KEGG R01857

60. ATP:sulfate adenylyltransferase, EC 2.7.7.4
   H(+) + ATP + sulfate <-> diphosphate(3-) + adenosine 5'-phosphosulfate  (intracellular)
   Genes: Clo1100_1949 or Clo1100_1950 or MetaCyc_GJVM_1947_MONOMER
   KEGG R00529

61. ATP:adenylylsulfate 3'-phosphotransferase, EC 2.7.1.25
   H(+) + 3'-phosphoadenosine-5'-phosphosulfate + ADP <-> adenosine 5'-phosphosulfate + ATP  (intracellular)
   Genes: Clo1100_1949 or MetaCyc_GJVM_1947_MONOMER
   KEGG R00509

62. XTP pyrophosphohydrolase, EC 3.6.1.-, 3.6.1.19
   H(+) + diphosphate(3-) + 5'-xanthylate(2-) <-> XTP(3-) + H2O  (intracellular)
   Genes: Clo1100_1036
   KEGG R02720

63. 2'-Deoxyinosine-5'-triphosphate pyrophosphohydrolase, EC 3.6.1.-, 3.6.1.19
   dITP + H2O <-> H(+) + diphosphate(3-) + dIMP  (intracellular)
   Genes: Clo1100_1036
   KEGG R03531

64. 1-(5'-Phosphoribosyl)-5-amino-4-imidazolecarboxamide:pyrophosphate phosphoribosyltransferase, EC 2.4.2.7
   5-phosphoribosyl diphosphate + 5-amino-4-imidazolecarboxyamide <-> diphosphate(3-) + 5-amino-1-(5-phospho-D-ribosyl)imidazole-4-carboxamide(2-)  (intracellular)
   Genes: Clo1100_0868 or Clo1100_2296
   KEGG R04378

65. 1-(5'-Phosphoribosyl)-5-amino-4-(N-succinocarboxamide)-imidazole AMP-lyase, EC 4.3.2.2
   (2S)-2-[5-amino-1-(5-O-phosphonato-beta-D-ribosyl)imidazole-4-carboxamido]succinate <-> 5-amino-1-(5-phospho-D-ribosyl)imidazole-4-carboxamide(2-) + fumarate(2-)  (intracellular)
   Genes: Clo1100_1812 or MetaCyc_GJVM_1810_MONOMER
   KEGG R04559

66. Xanthosine 5'-phosphate phosphohydrolase, EC 3.1.3.5
   H2O + 5'-xanthylate(2-) <-> xanthosine + phosphate  (intracellular)
   Genes: Clo1100_2133 or MetaCyc_GJVM_687_MONOMER or MetaCyc_GJVM_2881_MONOMER
   KEGG R02719

67. Xanthosine:orthophosphate ribosyltransferase, EC 2.4.2.-, 2.4.2.1
   9H-xanthine + alpha-D-ribose 1-phosphate(2-) <-> xanthosine + phosphate  (intracellular)
   Genes: Clo1100_3970 or MetaCyc_GJVM_3966_MONOMER
   KEGG R02297

68. hypoxanthine:NAD+ oxidoreductase, EC 1.1.1.204, 1.17.1.4
   H2O + hypoxanthine + NAD(+) <-> H(+) + NADH(2-) + 9H-xanthine  (intracellular)
   KEGG R01768

69. R02141, EC 3.5.2.-
   H(+) + 4-ureido-5-imidazole carboxylate <-> 9H-xanthine + H2O  (intracellular)
   KEGG R02141

70. ATP:dADP phosphotransferase, EC 2.7.4.6
   ATP + dADP <-> dATP + ADP  (intracellular)
   Genes: Clo1100_0638
   KEGG R01137

71. ATP:GDP phosphotransferase, EC 2.7.4.6, 2.7.4.8
   H(+) + GTP + ADP <-> ATP + GDP(2-)  (intracellular)
   Genes: Clo1100_0638
   KEGG R00330

72. GTP phosphohydrolase, EC 3.6.1.15, 3.6.1.3, 3.6.1.5, 3.6.5.-, 3.6.5.1, 3.6.5.2, 3.6.5.3, 3.6.5.4, 3.6.5.5, 3.6.5.6, 3.6.5.n1
   H(+) + H2O + GTP <-> H(+) + GDP(2-) + phosphate  (intracellular)
   Genes: MetaCyc_GJVM_897_MONOMER or MetaCyc_GJVM_1187_MONOMER or MetaCyc_GJVM_1800_MONOMER or MetaCyc_GJVM_1875_MONOMER or MetaCyc_GJVM_2534_MONOMER
   KEGG R00335

73. inosine:phosphate alpha-D-ribosyltransferase, EC 2.4.2.1, 2.4.2.15, 2.4.2.44
   hypoxanthine + alpha-D-ribose 1-phosphate(2-) <-> inosine + phosphate  (intracellular)
   Genes: Clo1100_3970 or MetaCyc_GJVM_3966_MONOMER
   KEGG R01863

74. ATP:D-ribose-5-phosphate diphosphotransferase, EC 2.7.6.1
   H(+) + AMP + 5-phosphoribosyl diphosphate <-> ATP + D-ribose 5-phosphate  (intracellular)
   Genes: Clo1100_3813 or MetaCyc_GJVM_3809_MONOMER
   KEGG R01049

75. D-Ribose 1,5-phosphomutase, EC 5.4.2.2, 5.4.2.7
   alpha-D-ribose 1-phosphate(2-) <-> D-ribose 5-phosphate  (intracellular)
   Genes: Clo1100_3859 or Clo1100_1121 or MetaCyc_GJVM_3855_MONOMER
   KEGG R01057

76. ADP-ribose ribophosphohydrolase, EC 3.6.1.-, 3.6.1.13, 3.6.1.21, 3.6.1.53
   H2O + ADP-D-ribose <-> 2 H(+) + AMP + D-ribose 5-phosphate  (intracellular)
   Genes: Clo1100_2074 or MetaCyc_GJVM_184_MONOMER or MetaCyc_GJVM_252_MONOMER or MetaCyc_GJVM_3337_MONOMER
   KEGG R01054

77. 1-(5-Phosphoribosyl)-5-amino-4-carboxyimidazole:L-aspartate ligase (ADP-forming), EC 6.3.2.6
   H(+) + (2S)-2-[5-amino-1-(5-O-phosphonato-beta-D-ribosyl)imidazole-4-carboxamido]succinate + ADP + phosphate <-> ATP + L-aspartate(1-) + 5-amino-1-(5-phosphonato-D-ribosyl)imidazole-4-carboxylate  (intracellular)
   Genes: Clo1100_0413 or MetaCyc_GJVM_413_MONOMER
   KEGG R04591

78. 5-carboxyamino-1-(5-phospho-D-ribosyl)imidazole carboxymutase, EC 5.4.99.18
   5-amino-1-(5-phosphonato-D-ribosyl)imidazole-4-carboxylate <-> 5-carboxylatoamino-1-(5-O-phosphonato-D-ribosyl)imidazole(3-)  (intracellular)
   Genes: Clo1100_2590 or MetaCyc_GJVM_2587_MONOMER
   KEGG R07405

79. ATP:AMP phosphotransferase, EC 2.7.4.3
   AMP + ATP <-> 2 ADP  (intracellular)
   Genes: Clo1100_0456 or MetaCyc_GJVM_456_MONOMER
   KEGG R00127

80. ATP:adenosine 5'-phosphotransferase, EC 2.7.1.20, 2.7.1.74
   H(+) + AMP + ADP <-> adenosine + ATP  (intracellular)
   Genes: Clo1100_3013 or Clo1100_2133
   KEGG R00185

81. Adenosine 5'-monophosphate phosphohydrolase, EC 3.1.3.1, 3.1.3.2, 3.1.3.31, 3.1.3.5, 3.1.3.6, 3.6.1.11, 3.6.1.5, 3.6.1.9
   adenosine + phosphate <-> AMP + H2O  (intracellular)
   Genes: Clo1100_2133 or Clo1100_3013 or MetaCyc_GJVM_687_MONOMER or MetaCyc_GJVM_2881_MONOMER
   KEGG R00183

82. Adenosine:phosphate alpha-D-ribosyltransferase, EC 2.4.2.1, 2.4.2.28
   adenosine + phosphate <-> adenine + alpha-D-ribose 1-phosphate(2-)  (intracellular)
   Genes: Clo1100_3970 or MetaCyc_GJVM_3966_MONOMER
   KEGG R01561

83. Adenosine ribohydrolase, EC 3.2.2.1, 3.2.2.7, 3.2.2.8
   H2O + adenosine <-> adenine + beta-D-ribose  (intracellular)
   Genes: Clo1100_3970
   KEGG R01245

84. guanosine:phosphate alpha-D-ribosyltransferase, EC 2.4.2.1, 2.4.2.15
   guanine + alpha-D-ribose 1-phosphate(2-) <-> guanosine + phosphate  (intracellular)
   Genes: Clo1100_3970
   KEGG R02147

85. ATP:GTP 3'-diphosphotransferase, EC 2.7.6.5
   H(+) + AMP + guanosine 3'-diphosphate 5'-triphosphate <-> ATP + GTP  (intracellular)
   Genes: Clo1100_2295
   KEGG R00429

86. ATP:ADP phosphatransferase, EC 2.4.2.12, 2.7.4.6, 3.6.4.10
   ATP + ADP <-> ATP + ADP  (intracellular)
   Genes: Clo1100_0638
   KEGG R00124

87. ATP phosphohydrolase, EC 3.6.3.6
   H2O + ATP <-> H(+) + ADP + phosphate  (intracellular)
   Genes: MetaCyc_GJVM_120_MONOMER or MetaCyc_GJVM_330_MONOMER or MetaCyc_GJVM_523_MONOMER or MetaCyc_GJVM_722_MONOMER or MetaCyc_GJVM_1738_MONOMER or MetaCyc_GJVM_2324_MONOMER or MetaCyc_GJVM_2442_MONOMER or MetaCyc_GJVM_4019_MONOMER or MetaCyc_GJVM_4071_MONOMER or MetaCyc_GJVM_1737_MONOMER or MetaCyc_GJVM_978_MONOMER or MetaCyc_GJVM_1385_MONOMER or MetaCyc_GJVM_2205_MONOMER or MetaCyc_GJVM_420_MONOMER
   KEGG R00086

Genes: Clo1100_0638, Clo1100_1988, MetaCyc_GJVM_637_MONOMER, Clo1100_3813, MetaCyc_GJVM_3809_MONOMER, Clo1100_3859, Clo1100_1121, MetaCyc_GJVM_3855_MONOMER, Clo1100_0849, MetaCyc_GJVM_847_MONOMER, Clo1100_2589, MetaCyc_GJVM_86_MONOMER, MetaCyc_GJVM_2586_MONOMER, Clo1100_2585, MetaCyc_GJVM_2582_MONOMER, Clo1100_2587, Clo1100_0021, Clo1100_2586, MetaCyc_GJVM_2584_MONOMER, Clo1100_2588, MetaCyc_GJVM_2585_MONOMER, MetaCyc_GJVM_2583_MONOMER, Clo1100_1812, MetaCyc_GJVM_1810_MONOMER, Clo1100_0413, MetaCyc_GJVM_413_MONOMER, Clo1100_2020, Clo1100_0338, Clo1100_0339, Clo1100_0464, Clo1100_2120, Clo1100_1781, Clo1100_0002, Clo1100_0164, Clo1100_0264, Clo1100_1234, Clo1100_1450, Clo1100_2299, Clo1100_2472, Clo1100_0456, MetaCyc_GJVM_456_MONOMER, Clo1100_0820, MetaCyc_GJVM_818_MONOMER, Clo1100_2133, Clo1100_3013, MetaCyc_GJVM_687_MONOMER, MetaCyc_GJVM_2881_MONOMER, Clo1100_0868, Clo1100_2296, MetaCyc_GJVM_2294_MONOMER, Clo1100_3970, MetaCyc_GJVM_3966_MONOMER, Clo1100_0422, MetaCyc_GJVM_422_MONOMER, Clo1100_2638, MetaCyc_GJVM_2635_MONOMER, MetaCyc_GJVM_2464_MONOMER, MetaCyc_GJVM_3942_MONOMER, Clo1100_0079, MetaCyc_GJVM_79_MONOMER, MetaCyc_GJVM_866_MONOMER, MetaCyc_GJVM_1107_MONOMER, Clo1100_1109, Clo1100_2121, MetaCyc_GJVM_2119_MONOMER, Clo1100_2295, Clo1100_1949, Clo1100_1950, MetaCyc_GJVM_1947_MONOMER, Clo1100_1496, MetaCyc_GJVM_1494_MONOMER, Clo1100_1036, Clo1100_1729, Clo1100_2134, MetaCyc_GJVM_1727_MONOMER, MetaCyc_GJVM_2132_MONOMER, Clo1100_2074, MetaCyc_GJVM_184_MONOMER, MetaCyc_GJVM_252_MONOMER, MetaCyc_GJVM_3337_MONOMER, Clo1100_2590, MetaCyc_GJVM_2587_MONOMER, MetaCyc_GJVM_4002_MONOMER, MetaCyc_GJVM_2569_MONOMER, MetaCyc_GJVM_697_MONOMER, MetaCyc_GJVM_897_MONOMER, MetaCyc_GJVM_1187_MONOMER, MetaCyc_GJVM_1800_MONOMER, MetaCyc_GJVM_1875_MONOMER, MetaCyc_GJVM_2534_MONOMER, MetaCyc_GJVM_120_MONOMER, MetaCyc_GJVM_330_MONOMER, MetaCyc_GJVM_523_MONOMER, MetaCyc_GJVM_722_MONOMER, MetaCyc_GJVM_1738_MONOMER, MetaCyc_GJVM_2324_MONOMER, MetaCyc_GJVM_2442_MONOMER, MetaCyc_GJVM_4019_MONOMER, MetaCyc_GJVM_4071_MONOMER, MetaCyc_GJVM_1737_MONOMER, MetaCyc_GJVM_978_MONOMER, MetaCyc_GJVM_1385_MONOMER, MetaCyc_GJVM_2205_MONOMER, MetaCyc_GJVM_420_MONOMER, MetaCyc_GJVM_4050_MONOMER

Subsystem: Purine metabolism